NAD metabolism in Enterococcus faecalis T7
Subsystem of AGORA2 Enterococcus faecalis T7, a genome-scale metabolic model of Enterococcus faecalis T7, version 2.01. It holds 11 reactions and 9 genes.

- ATP + Nicotinamide adenine dinucleotide -> ADP + proton + Nicotinamide adenine dinucleotide phosphate in the cytosol. NAD Kinase (EC 2.7.1.23), encoded by WUE_RS17455.
- dTTP + Nicotinamide adenine dinucleotide -> dTDP + proton + Nicotinamide adenine dinucleotide phosphate in the cytosol. NAD kinase (dTTP) (EC 2.7.1.23), encoded by WUE_RS17455.
- Hydrogen peroxide + proton + Nicotinamide adenine dinucleotide - reduced -> 2 Water + Nicotinamide adenine dinucleotide in the cytosol. NADH peroxidase, encoded by WUE_RS14825.
- hydrogenphosphate + N-Ribosylnicotinamide <-> proton + Nicotinamide + alpha-D-Ribose 1-phosphate in the cytosol. Purine-Nucleoside Phosphorylase (EC 2.4.2.-, 2.4.2.1), encoded by (WUE_RS05220 or WUE_RS05225) or WUE_RS05220.
- Water + Nicotinamide -> Nicotinate + Ammonium in the cytosol. nicotinamidase (EC 3.5.1.19), encoded by WUE_RS07415.
- proton + Nicotinate + 5-Phospho-alpha-D-ribose 1-diphosphate -> Nicotinate D-ribonucleotide + Diphosphate in the cytosol. NAPRTase (EC 2.4.2.11), encoded by WUE_RS17150.
- ATP + proton + Nicotinate D-ribonucleotide -> Deamino-NAD+ + Diphosphate in the cytosol. Nicotinate-Nucleotide Adenylyltransferase (EC 2.7.7.1, 2.7.7.18), encoded by 1169254.3.2770_4.peg.
- ATP + Deamino-NAD+ + Ammonium -> AMP + proton + Nicotinamide adenine dinucleotide + Diphosphate in the cytosol. NAD synthase (nh3) (EC 6.3.1.5, 6.3.5.1), encoded by 1169254.3.2572.peg.
- 5,6-Dimethylbenzimidazole + Nicotinate D-ribonucleotide -> N1-(5-Phospho-alpha-D-ribosyl)-5,6-dimethylbenzimidazole + proton + Nicotinate in the cytosol. Nicotinate-nucleotide dimethylbenzimidazole phosphoribosyltransferase (EC 2.4.2.21), no gene assigned.
- proton + Nicotinate + alpha-D-Ribose 1-phosphate <-> Nicotinate D-ribonucleoside + hydrogenphosphate in the cytosol. nucleotide phosphatase (EC 2.4.2.1), encoded by WUE_RS05225 or WUE_RS05220.
- Water + Nicotinate D-ribonucleotide -> Nicotinate D-ribonucleoside + hydrogenphosphate in the cytosol. Nicotinate D-Ribonucleotide Phosphohydrolase (EC 3.1.3.-, 3.1.3.5), encoded by WUE_RS04135.